One subsystem of 1196176.3 (emmamglass/PATHGENN), a genome-scale metabolic model of Listeria monocytogenes serotype 1/2a str. 88-0478: 3 reactions and 1 gene.
The model file names no subsystems; reactions are grouped by the subsystem or pathway that their identifiers have in BiGG, VMH, KEGG or MetaCyc, so a group may be only a fragment of its pathway.
The model names genes by KEGG entries, such as bbro:BAU06_06350. These are probably homologs, not this organism's own genes.

reaction | equation | compartment | EC | gene rule | PMID
rxn07804 | Trinitrotoluene + 2 NADPH + 2 H+ <-> 4-Hydroxylamino-2,6-dinitrotoluene + H2O + 2 NADP | cytosol | 1.-.-.- | bbro:BAU06_06350 | -
rxn07807 | 2 NADH + 2 H+ + Trinitrotoluene <-> H2O + 2 NAD + 4-Hydroxylamino-2,6-dinitrotoluene | cytosol | 1.-.-.- | bbro:BAU06_06350 | -
rxn07832 | 2 NADH + 2 H+ + Trinitrotoluene <-> 2-Hydroxylamino-4,6-dinitrotoluene + H2O + 2 NAD | cytosol | 1.-.-.- | bbro:BAU06_06350 | -

Subsystem: Nitrotoluene degradation